Ascorbate and aldarate metabolism - Mycobacterium tuberculosis variant bovis BCG Pasteur 1173P2
KEGG pathway mbb00053
Organism: Mycobacterium tuberculosis variant bovis BCG Pasteur 1173P2 (Prokaryotes > Bacteria > Actinomycetota > Mycobacterium)
Derived from the reference map by orthology, which does not show that the pathway is active here.
Class: Metabolism > Carbohydrate metabolism

Reactions:
UDP-glucose => UDP-glucuronate. UDP-glucose + H2O + 2 NAD+ <=> UDP-glucuronate + 2 NADH + 2 H+ (R00286, EC 1.1.1.22). Catalysed by UDPglucose 6-dehydrogenase: udgA (BCG_0362).
D-Glucuronolactone <=> D-Glucarate. D-Glucuronolactone + NAD+ + 2 H2O <=> D-Glucarate + NADH + H+ (R02957, EC 1.2.1.3). Catalysed by aldehyde dehydrogenase (NAD+): BCG_0183, BCG_0259c, aldA (BCG_0820).
2,5-Dioxopentanoate <=> 2-Oxoglutarate. 2,5-Dioxopentanoate + NADP+ + H2O <=> 2-Oxoglutarate + NADPH + H+ (R00264, EC 1.2.1.3). Catalysed by aldehyde dehydrogenase (NAD+): BCG_0183, BCG_0259c, aldA.

Compounds on the reference map, across all species:
Pyruvate; 2-Oxoglutarate; UDP-glucose; Ascorbate; GDP-mannose; myo-Inositol; UDP-glucuronate; D-Glucuronate; D-Arabinose; D-Xylulose 5-phosphate; L-Arabinose; D-Galacturonate; 2,5-Dioxopentanoate; L-Arabinonate; D-Tagaturonate; UDP-D-galacturonate; 3-Dehydro-L-gulonate; D-Arabinono-1,4-lactone; 5-Dehydro-4-deoxy-D-glucarate; 2-Dehydro-3-deoxy-L-arabinonate; L-Gulonate; D-Glucarate; D-Arabinonate; D-Galactarate; L-Gulono-1,4-lactone; Monodehydroascorbate; L-Ribulose 5-phosphate; L-Arabinono-1,4-lactone; L-Galactono-1,4-lactone; 2-Hydroxy-3-oxopropanoate; Threonate; L-Galactose; GDP-L-galactose; D-Glucuronolactone; beta-D-Glucuronoside; 3-Dehydro-L-threonate; L-xylo-Hexulonolactone; L-Xylulose 5-phosphate; 2-Dehydro-3-deoxy-D-xylonate; 2-Dehydro-3-deoxy-D-glucarate; 1-Phospho-alpha-D-galacturonate; (4R,5S)-4,5,6-Trihydroxy-2,3-dioxohexanoate; D-Glucuronate 1-phosphate; L-Xylonate; L-Lyxonate; Dehydroascorbate; Dehydro-D-arabinono-1,4-lactone; 3-Dehydro-L-gulonate 6-phosphate; L-Gulose; L-Gulose 1-phosphate; GDP-L-gulose; beta-L-Galactose 1-phosphate; L-Galactonate; L-Ascorbate 6-phosphate; D-Galactaro-1,5-lactone; D-Galactaro-1,4-lactone; L-Galactono-1,5-lactone

Related pathways:
Citrate cycle (TCA cycle); Pentose and glucuronate interconversions; Fructose and mannose metabolism; Amino sugar and nucleotide sugar metabolism; Glyoxylate and dicarboxylate metabolism
